One subsystem of iEde2091 (ssbio/E_dermatitidis_model), a genome-scale metabolic model of an organism or community that the file does not name: 16 reactions.
The model file names no subsystems; reactions are grouped by the subsystem or pathway that their identifiers have in BiGG, VMH, KEGG or MetaCyc, so a group may be only a fragment of its pathway.

1. Pyruvate:carbon-dioxide ligase (ADP-forming)
   H+ + ATP + Pyruvate + H2CO3 → ADP + Phosphate + Oxaloacetate  (mitochondrial intermembrane space)

2. Citrate oxaloacetate-lyase ((pro-3S)-CH2COO- -> acetyl-CoA)
   Acetyl-CoA + H2O + Oxaloacetate → CoA + Citrate  (mitochondrial intermembrane space)

3. citrate hydro-lyase
   Citrate ⇌ H2O + cis-Aconitate  (mitochondrial intermembrane space)

4. isocitrate hydro-lyase
   Isocitrate ⇌ H2O + cis-Aconitate  (mitochondrial intermembrane space)

5. (S)-malate:NAD+ oxidoreductase
   NAD + L-Malate ⇌ H+ + NADH + Oxaloacetate  (mitochondrial intermembrane space)

6. Isocitrate:NADP+ oxidoreductase (decarboxylating)
   NADP + Isocitrate ⇌ H+ + NADPH + Oxalosuccinate  (mitochondrial intermembrane space)

7. Oxalosuccinate:NADP+ oxidoreductase (decarboxylating)
   Oxalosuccinate → CO2 + 2-Oxoglutarate  (mitochondrial intermembrane space)

8. 2-Oxoglutarate:Thiamin diphosphate 2-oxidoreductase(decarboxylating
   TPP + 2-Oxoglutarate → CO2 + 3-Carboxy-1-hydroxypropyl-ThPP  (mitochondrial intermembrane space)

9. 3-Carboxy-1-hydroxypropyl-ThPP:lipoamde
   Enzyme N6-(lipoyl)lysine + 3-Carboxy-1-hydroxypropyl-ThPP → TPP + S-Succinyldihydrolipoamide-E  (mitochondrial intermembrane space)

10. succinyl-CoA:enzyme N6-(dihydrolipoyl)lysine S-succinyltransferase
   Dihydrolipoamide-E + Succinyl-CoA ⇌ CoA + S-Succinyldihydrolipoamide-E  (mitochondrial intermembrane space)

11. Isocitrate:NAD+ oxidoreductase (decarboxylating)
   NAD + Isocitrate → H+ + CO2 + NADH + 2-Oxoglutarate  (mitochondrial intermembrane space)

12. (S)-Malate hydro-lyase
   L-Malate ⇌ H2O + Fumarate  (mitochondrial intermembrane space)

13. Succinate:ubiquinone oxidoreductase
   Succinate + FAD ⇌ Fumarate + FADH2  (mitochondrial intermembrane space)

14. RXN-8807
   Succinyl-CoA + Acetate ⇌ Acetyl-CoA + Succinate  (mitochondrial intermembrane space)

15. Succinate:CoA ligase (ADP-forming)
   CoA + ATP + Succinate → ADP + Phosphate + Succinyl-CoA  (mitochondrial intermembrane space)

16. Succinate:CoA ligase (GDP-forming)
   CoA + Succinate + GTP ⇌ Phosphate + Succinyl-CoA + GDP  (mitochondrial intermembrane space)

Subsystem: Citrate cycle (TCA cycle)